Opitutus_sp_GAS368 (AuReMe/HoloInteract): glycine betaine degradation III
Organism: Opitutus sp. GAS368
3 reactions and 1 gene.

1. serine hydroxymethyltransferase
   L-serine + a tetrahydrofolate ⇌ glycine + a 5,10-methylenetetrahydrofolate + H2O  (cytosol)
   Genes: BLU29_RS11210

2. RXN-15124
   2-aminoprop-2-enoate → 2-iminopropanoate  (cytosol)

3. RXN-15127
   2-iminopropanoate + H2O → pyruvate + ammonium  (cytosol)